One subsystem of 699034.5 (emmamglass/PATHGENN), a genome-scale metabolic model of Clostridioides difficile BI1: 3 reactions and 2 genes.
The model file names no subsystems; reactions are grouped by the subsystem or pathway that their identifiers have in BiGG, VMH, KEGG or MetaCyc, so a group may be only a fragment of its pathway.
Identifiers like cdf:CD630_26790 are KEGG genes, often of other species, which seem to stand in for this genome's matching genes.

reaction | equation | compartment | EC | gene rule | PMID
3-Hydroxybutanoate:Nad+ Oxidoreductase, Glyoxysome | (R)-3-Hydroxybutanoate + NAD ⇌ NADH + H+ + Acetoacetate | cytosol | 1.1.1.30 | cdf:CD630_26790 | -
Hydroxymethylglutaryl Coenzyme A Lyase | HMG-CoA → Acetoacetate + Acetyl-CoA | cytosol | 4.1.3.4 | cdc:CD196_0747 | -
Acetyl-Coa:Acetoacetyl-Coa C-Acetyltransferase (Thioester-Hydrolysing, Carboxymethyl-Forming) | H2O + Acetyl-CoA + Acetoacetyl-CoA → CoA + H+ + HMG-CoA | cytosol | 2.3.3.10, 4.1.3.5 | - | -

Genes: cdc:CD196_0747, cdf:CD630_26790

Subsystem: Synthesis and degradation of ketone bodies